One subsystem of Lactobacillus_reuteri_CF48_3A_ (opencobra/cobratoolbox), a genome-scale metabolic model of Limosilactobacillus reuteri CF48-3A: 12 reactions and 11 genes.

1. 5aizc decarboxylase
   H+ + 5-amino-1-(5-phospho-D-ribosyl)imidazole-4-carboxylate => CO2 + 5-amino-1-(5-phospho-D-ribosyl)imidazole  (cytosol)
   Genes: (525341.3.peg.1727 and 525341.3.peg.1728) or 525341.3.peg.1948

2. adenosine hydrolase, EC 3.2.2.1, 3.2.2.7, 3.2.2.8
   H2O + Adenosine => Adenine + D-ribose  (cytosol)
   Genes: 525341.3.peg.124 or 525341.3.peg.1594 or 525341.3.peg.302

3. purine-nucleoside phosphorylase (Deoxyadenosine), EC 2.4.2.1
   phosphate + 2-deoxyadenosine <=> Adenine + 2-Deoxy-D-ribose 1-phosphate  (cytosol)
   Genes: 525341.3.peg.314

4. purine-nucleoside phosphorylase (Deoxyguanosine), EC 2.4.2.1, 2.4.2.4
   phosphate + Deoxyguanosine <=> 2-Deoxy-D-ribose 1-phosphate + Guanine  (cytosol)
   Genes: 525341.3.peg.314

5. purine-nucleoside phosphorylase (Deoxyinosine), EC 2.4.2.1, 2.4.2.4
   phosphate + Deoxyinosine <=> 2-Deoxy-D-ribose 1-phosphate + Hypoxanthine  (cytosol)
   Genes: 525341.3.peg.314

6. purine-nucleoside phosphorylase (Inosine), EC 2.4.2.1, 2.4.2.15
   phosphate + Inosine <=> Hypoxanthine + alpha-D-Ribose 1-phosphate  (cytosol)
   Genes: 525341.3.peg.314

7. purine-nucleoside phosphorylase (Guanosine), EC 2.4.2.1, 2.4.2.15
   phosphate + Guanosine <=> Guanine + alpha-D-Ribose 1-phosphate  (cytosol)
   Genes: 525341.3.peg.314

8. R06605 (unclear reaction, KEGG)
   H+ + 5-Hydroxy-2-oxo-4-ureido-2,5-dihydro-1H-imidazole-5-carboxylate => CO2 + (R)-Allantoin  (cytosol)

9. 2-oxo-4-hydroxy-4-carboxy-5-ureidoimidazoline decarboxylase
   H+ + 5-Hydroxy-2-oxo-4-ureido-2,5-dihydro-1H-imidazole-5-carboxylate => CO2 + Allantoin  (cytosol)

10. RE3352
   H2O + 5-Hydroxyisourate <=> CO2 + Allantoin  (cytosol)

11. 5'-nucleotidase (IMP), EC 3.1.3.5, 3.1.3.99
   H2O + IMP => phosphate + Inosine  (cytosol)
   Genes: 525341.3.peg.1761

12. xanthine phosphoribosyltransferase, EC 2.4.2.22, 2.4.2.8
   5-Phospho-alpha-D-ribose 1-diphosphate + Xanthine => Diphosphate + Xanthosine 5'-phosphate  (cytosol)
   Genes: 525341.3.peg.1032 or 525341.3.peg.1949 or 525341.3.peg.396

Genes: 525341.3.peg.1727, 525341.3.peg.1728, 525341.3.peg.1948, 525341.3.peg.124, 525341.3.peg.1594, 525341.3.peg.302, 525341.3.peg.1761, 525341.3.peg.314, 525341.3.peg.1032, 525341.3.peg.1949, 525341.3.peg.396

Subsystem: Purine catabolism